Reactions with no subsystem in an organism or community that the file does not name (part 124 of 167)
Subsystem of consensus_com (YunliEricHsieh/IMIC), a genome-scale metabolic model of an organism or community that the file does not name. It holds 47517 reactions and 12005 genes.

- MNXM1105732 + MNXM12354 => H2O + MNXM163857 in the cytosol_13. MNXR134413_c13_r, encoded by HLV40_RS11455.
- H2O + MNXM163857 => MNXM1105732 + MNXM12354 in the cytosol_13. MNXR134413_c13, encoded by HLV40_RS11455.
- MNXM1105732 + MNXM434 => MNXM23 + MNXM282 in the cytosol_13. MNXR109738_c13_r, encoded by HLV40_RS10290.
- MNXM1105732 + MNXM142 => H2O + MNXM8264 in the cytosol_13. MNXR137144_c13_r, encoded by HLV39_RS12035 or HLV39_RS12580 or HLV39_RS04940.
- H2O + MNXM8264 => MNXM1105732 + MNXM142 in the cytosol_13. MNXR137144_c13, encoded by HLV39_RS12035 or HLV39_RS12580 or HLV39_RS04940.
- MNXM8 + MNXM142 => MNXM1 + MNXM10 + MNXM114087 in the cytosol_13. MNXR103402_c13, encoded by HLV40_RS04575 or HLV40_RS14195.
- 2 MNXM1 + MNXM10 + MNXM1043 => MNXM8 + H2O + MNXM7260 in the cytosol_13. MNXR95733_c13_r, encoded by HLV40_RS00235 or HLV40_RS03530 or HLV40_RS04580 or HLV40_RS05375 or HLV40_RS09930 or HLV40_RS10285 or HLV40_RS11035 or HLV40_RS11535 or HLV40_RS12360 or HLV40_RS14380.
- MNXM8 + H2O + MNXM7260 => 2 MNXM1 + MNXM10 + MNXM1043 in the cytosol_13. MNXR95733_c13, encoded by HLV40_RS00235 or HLV40_RS03530 or HLV40_RS04580 or HLV40_RS05375 or HLV40_RS09930 or HLV40_RS10285 or HLV40_RS11035 or HLV40_RS11535 or HLV40_RS12360 or HLV40_RS14380.
- 2 MNXM1 + MNXM10 + MNXM402 => MNXM8 + H2O + MNXM11432 in the cytosol_13. MNXR95735_c13_r, encoded by HLV40_RS00235 or HLV40_RS03530 or HLV40_RS04580 or HLV40_RS05375 or HLV40_RS09930 or HLV40_RS10285 or HLV40_RS11035 or HLV40_RS11535 or HLV40_RS12360 or HLV40_RS14380.
- MNXM8 + H2O + MNXM11432 => 2 MNXM1 + MNXM10 + MNXM402 in the cytosol_13. MNXR95735_c13, encoded by HLV40_RS00235 or HLV40_RS03530 or HLV40_RS04580 or HLV40_RS05375 or HLV40_RS09930 or HLV40_RS10285 or HLV40_RS11035 or HLV40_RS11535 or HLV40_RS12360 or HLV40_RS14380.
- 2 MNXM1 + MNXM10 + MNXM3382 => MNXM8 + H2O + MNXM730613 in the cytosol_13. MNXR152954_c13_r, encoded by HLV40_RS00235 or HLV40_RS03530 or HLV40_RS04580 or HLV40_RS05375 or HLV40_RS09930 or HLV40_RS10285 or HLV40_RS11035 or HLV40_RS11535 or HLV40_RS12360 or HLV40_RS14380.
- MNXM8 + H2O + MNXM730613 => 2 MNXM1 + MNXM10 + MNXM3382 in the cytosol_13. MNXR152954_c13, encoded by HLV40_RS00235 or HLV40_RS03530 or HLV40_RS04580 or HLV40_RS05375 or HLV40_RS09930 or HLV40_RS10285 or HLV40_RS11035 or HLV40_RS11535 or HLV40_RS12360 or HLV40_RS14380.
- 2 MNXM1 + MNXM10 + MNXM1653 => MNXM8 + H2O + MNXM8718 in the cytosol_13. MNXR95758_c13_r, encoded by HLV40_RS00235 or HLV40_RS03530 or HLV40_RS04580 or HLV40_RS05375 or HLV40_RS09930 or HLV40_RS10285 or HLV40_RS11035 or HLV40_RS11535 or HLV40_RS12360 or HLV40_RS14380.
- MNXM8 + H2O + MNXM8718 => 2 MNXM1 + MNXM10 + MNXM1653 in the cytosol_13. MNXR95758_c13, encoded by HLV40_RS00235 or HLV40_RS03530 or HLV40_RS04580 or HLV40_RS05375 or HLV40_RS09930 or HLV40_RS10285 or HLV40_RS11035 or HLV40_RS11535 or HLV40_RS12360 or HLV40_RS14380.
- 2 MNXM1 + MNXM10 + MNXM7416 => MNXM8 + H2O + MNXM8711 in the cytosol_13. MNXR95759_c13_r, encoded by HLV40_RS00235 or HLV40_RS03530 or HLV40_RS04580 or HLV40_RS05375 or HLV40_RS09930 or HLV40_RS10285 or HLV40_RS11035 or HLV40_RS11535 or HLV40_RS12360 or HLV40_RS14380.
- MNXM8 + H2O + MNXM8711 => 2 MNXM1 + MNXM10 + MNXM7416 in the cytosol_13. MNXR95759_c13, encoded by HLV40_RS00235 or HLV40_RS03530 or HLV40_RS04580 or HLV40_RS05375 or HLV40_RS09930 or HLV40_RS10285 or HLV40_RS11035 or HLV40_RS11535 or HLV40_RS12360 or HLV40_RS14380.
- 2 MNXM1 + MNXM10 + MNXM750 => MNXM8 + H2O + MNXM2705 in the cytosol_13. MNXR95760_c13_r, encoded by HLV40_RS00235 or HLV40_RS03530 or HLV40_RS04555 or HLV40_RS04580 or HLV40_RS05375 or HLV40_RS09930 or HLV40_RS10285 or HLV40_RS10705 or HLV40_RS11035 or HLV40_RS11535 or HLV40_RS12360 or HLV40_RS14380 or HLV40_RS15635.
- MNXM8 + H2O + MNXM2705 => 2 MNXM1 + MNXM10 + MNXM750 in the cytosol_13. MNXR95760_c13, encoded by HLV40_RS00235 or HLV40_RS03530 or HLV40_RS04555 or HLV40_RS04580 or HLV40_RS05375 or HLV40_RS09930 or HLV40_RS10285 or HLV40_RS10705 or HLV40_RS11035 or HLV40_RS11535 or HLV40_RS12360 or HLV40_RS14380 or HLV40_RS15635.
- 2 MNXM1 + MNXM10 + MNXM12480 => MNXM8 + H2O + MNXM19927 in the cytosol_13. MNXR95761_c13_r, encoded by HLV40_RS00235 or HLV40_RS03530 or HLV40_RS04580 or HLV40_RS05375 or HLV40_RS09930 or HLV40_RS10285 or HLV40_RS11035 or HLV40_RS11535 or HLV40_RS12360 or HLV40_RS14380.
- MNXM8 + H2O + MNXM19927 => 2 MNXM1 + MNXM10 + MNXM12480 in the cytosol_13. MNXR95761_c13, encoded by HLV40_RS00235 or HLV40_RS03530 or HLV40_RS04580 or HLV40_RS05375 or HLV40_RS09930 or HLV40_RS10285 or HLV40_RS11035 or HLV40_RS11535 or HLV40_RS12360 or HLV40_RS14380.
- MNXM1 + MNXM10 + MNXM20 => MNXM8 + MNXM733231 in the cytosol_13. MNXR152922_c13_r, encoded by HLV40_RS05250.
- MNXM8 + MNXM733231 => MNXM1 + MNXM10 + MNXM20 in the cytosol_13. MNXR152922_c13, encoded by HLV40_RS05250.
- 2 MNXM1 + MNXM10 + MNXM1103802 => MNXM8 + MNXM12160 in the cytosol_13. MNXR136657_c13_r, encoded by HLV40_RS09220 or HLV40_RS09340 and HLV40_RS15605.
- MNXM8 + MNXM12160 => 2 MNXM1 + MNXM10 + MNXM1103802 in the cytosol_13. MNXR136657_c13, encoded by HLV40_RS09220 or HLV40_RS09340 and HLV40_RS15605.
- MNXM1 + MNXM10 + MNXM20 => MNXM8 + MNXM1101251 in the cytosol_13. MNXR111769_c13_r, encoded by HLV40_RS05250.
- MNXM8 + H2O + MNXM754 => 2 MNXM1 + MNXM10 + MNXM982 in the cytosol_13. MNXR105208_c13, encoded by HLV40_RS04620.
- MNXM1 + MNXM10 + MNXM6955 => MNXM8 + H2O + MNXM3196 in the cytosol_13. MNXR95106_c13_r, encoded by HLV40_RS06455.
- MNXM8 + H2O + MNXM3196 => MNXM1 + MNXM10 + MNXM6955 in the cytosol_13. MNXR95106_c13, encoded by HLV40_RS06455.
- 2 MNXM1 + MNXM10 + MNXM5656 => MNXM8 + H2O + MNXM2968 in the cytosol_13. MNXR111837_c13_r, encoded by HLV40_RS00235 or HLV40_RS03530 or HLV40_RS04580 or HLV40_RS05375 or HLV40_RS09930 or HLV40_RS10285 or HLV40_RS11035 or HLV40_RS11535 or HLV40_RS12360 or HLV40_RS14380.
- MNXM8 + H2O + MNXM2968 => 2 MNXM1 + MNXM10 + MNXM5656 in the cytosol_13. MNXR111837_c13, encoded by HLV40_RS00235 or HLV40_RS03530 or HLV40_RS04580 or HLV40_RS05375 or HLV40_RS09930 or HLV40_RS10285 or HLV40_RS11035 or HLV40_RS11535 or HLV40_RS12360 or HLV40_RS14380.
- MNXM1 + MNXM10 + MNXM3835 => MNXM8 + MNXM6074 in the cytosol_13. MNXR111858_c13_r, encoded by HLV40_RS02675.
- MNXM8 + MNXM6074 => MNXM1 + MNXM10 + MNXM3835 in the cytosol_13. MNXR111858_c13, encoded by HLV40_RS02675.
- 2 MNXM1 + MNXM10 + MNXM6085 => MNXM8 + H2O + MNXM3835 in the cytosol_13. MNXR111859_c13_r, encoded by HLV40_RS00235 or HLV40_RS03530 or HLV40_RS04580 or HLV40_RS05375 or HLV40_RS09930 or HLV40_RS10285 or HLV40_RS11035 or HLV40_RS11535 or HLV40_RS12360 or HLV40_RS14380.
- MNXM8 + H2O + MNXM3835 => 2 MNXM1 + MNXM10 + MNXM6085 in the cytosol_13. MNXR111859_c13, encoded by HLV40_RS00235 or HLV40_RS03530 or HLV40_RS04580 or HLV40_RS05375 or HLV40_RS09930 or HLV40_RS10285 or HLV40_RS11035 or HLV40_RS11535 or HLV40_RS12360 or HLV40_RS14380.
- MNXM1 + MNXM10 + MNXM6125 => MNXM8 + MNXM6882 in the cytosol_13. MNXR111862_c13_r, encoded by HLV40_RS02675.
- MNXM8 + MNXM6882 => MNXM1 + MNXM10 + MNXM6125 in the cytosol_13. MNXR111862_c13, encoded by HLV40_RS02675.
- 2 MNXM1 + MNXM10 + MNXM726250 => MNXM8 + H2O + MNXM730481 in the cytosol_13. MNXR150234_c13_r, encoded by HLV40_RS10780 or HLV40_RS16530.
- MNXM8 + H2O + MNXM730481 => 2 MNXM1 + MNXM10 + MNXM726250 in the cytosol_13. MNXR150234_c13, encoded by HLV40_RS10780 or HLV40_RS16530.
- MNXM1 + MNXM10 + MNXM2655 => MNXM8 + MNXM1108176 in the cytosol_13. MNXR192242_c13_r, encoded by HLV40_RS02875.
- MNXM1108176 => MNXM112 in the cytosol_13. MNXR153746_c13_r, encoded by HLV40_RS16140.
- MNXM112 => MNXM1108176 in the cytosol_13. MNXR153746_c13, encoded by HLV40_RS16140.
- MNXM8 + MNXM112 => MNXM1 + MNXM10 + MNXM3005 in the cytosol_13. MNXR173150_c13, encoded by HLV40_RS02875.
- MNXM1 + MNXM10 + MNXM1137687 => MNXM8 + H2O + MNXM2779 in the cytosol_13. MNXR195380_c13_r, encoded by HLV40_RS00235 or HLV40_RS03530 or HLV40_RS04580 or HLV40_RS04620 or HLV40_RS11035 or HLV40_RS11535.
- MNXM8 + H2O + MNXM2779 => 2 MNXM1 + MNXM10 + MNXM1137688 in the cytosol_13. MNXR195379_c13, encoded by HLV40_RS04620.
- 2 MNXM1 + MNXM10 + MNXM1104585 => MNXM8 + MNXM10007 in the cytosol_13. MNXR124968_c13_r, encoded by HLV40_RS00720.
- MNXM10007 => MNXM1 + H2O + MNXM1104649 in the cytosol_13. MNXR125514_c13_r, encoded by HLV40_RS15605.
- 2 MNXM1 + H2O + MNXM1015 => MNXM729302 + MNXM13 + MNXM162802 in the cytosol_13. MNXR109033_c13, encoded by HLV40_RS11030.
- MNXM1 + MNXM738783 => MNXM13 + MNXM1106156 in the cytosol_13. MNXR123164_c13, encoded by HLV40_RS03765 or HLV40_RS03995 or HLV40_RS09940.
- MNXM1 + MNXM738702 + MNXM244 => MNXM5 + MNXM872 in the cytosol_13. MNXR101737_c13, encoded by HLV40_RS13885.
- MNXM5 + MNXM727373 => MNXM1 + MNXM738702 + MNXM727363 in the cytosol_13. MNXR108523_c13, encoded by HLV39_RS04865 and HLV39_RS08260.
- 2 MNXM1 + 2 MNXM738702 + MNXM19347 => 2 H2O + 2 MNXM5 + MNXM1093360 in the cytosol_13. MNXR112800_c13, encoded by HLV40_RS09695.
- MNXM5 + MNXM1105858 => MNXM1 + MNXM738702 + MNXM1104491 in the cytosol_13. MNXR192434_c13, encoded by HLV39_RS08395.
- MNXM1 + MNXM738702 + MNXM1227 => MNXM5 + cpd90018 in the cytosol_13. MNXR191498_c13, encoded by HLV40_RS02145.
- H2O + MNXM5 + MNXM529 => MNXM1 + MNXM738702 + MNXM729302 + MNXM1873 in the cytosol_13. MNXR107706_c13, encoded by HLV39_RS14070.
- MNXM1873 => MNXM1 + H2O + MNXM480 in the cytosol_13. MNXR108820_c13, no gene assigned.
- 2 MNXM1 + 2 MNXM169 + MNXM1168 => H2O + 2 MNXM178 + MNXM606 in the cytosol_13. MNXR177766_c13, encoded by HLV40_RS12310.
- H2O + MNXM606 + MNXM1105930 => 2 MNXM1 + MNXM1168 + MNXM1107626 in the cytosol_13. MNXR192291_c13, encoded by HLV39_RS04325.
- 2 MNXM1 + MNXM1168 + MNXM1107626 => H2O + MNXM606 + MNXM1105930 in the cytosol_13. MNXR192291_c13_r, encoded by HLV39_RS04325.
- MNXM1168 + MNXM727373 => H2O + MNXM606 + MNXM727363 in the cytosol_13. MNXR145182_c13, encoded by HLV40_RS12310.
- 2 MNXM490899 + MNXM727363 => MNXM729383 + MNXM727373 in the cytosol_13. MNXR145133_c13_r, no gene assigned.
- MNXM1 + MNXM729383 + MNXM735978 + MNXM5434 => 2 MNXM490899 + MNXM1622 in the cytosol_13. MNXR109550_c13_r, encoded by HLV40_RS10765.
- 2 MNXM490899 + MNXM1622 => MNXM1 + MNXM729383 + MNXM735978 + MNXM5434 in the cytosol_13. MNXR109550_c13, encoded by HLV40_RS10765.
- MNXM1 + MNXM731940 => MNXM13 + MNXM727677 in the cytosol_13. MNXR145493_c13, encoded by HLV40_RS03995 or HLV40_RS09940 or HLV40_RS10090 or HLV40_RS11840 or HLV40_RS16605.
- MNXM727276 + MNXM727677 => MNXM1104266 + MNXM740696 in the cytosol_13. MNXR152849_c13_r, encoded by HLV40_RS03290 or HLV40_RS09825.
- MNXM1104266 + MNXM738155 => MNXM727276 + MNXM733979 in the cytosol_13. MNXR111670_c13_r, encoded by HLV40_RS00345 or HLV40_RS08500 or HLV40_RS15610.
- MNXM3 + MNXM727276 + MNXM458 => MNXM1 + MNXM11 + MNXM728294 + MNXM1104300 in the cytosol_13. MNXR147173_c13, encoded by HLV40_RS03290.
- MNXM1 + MNXM83 + MNXM1102546 => MNXM11 + MNXM7283 in the cytosol_13. MNXR112247_c13, encoded by HLV40_RS05670.
- MNXM83 + MNXM7283 => MNXM1 + MNXM11 + MNXM7286 in the cytosol_13. MNXR112248_c13, encoded by HLV40_RS05670.
- MNXM1 + MNXM738702 + MNXM17203 => MNXM5 + MNXM8527 in the cytosol_13. MNXR182036_c13, encoded by HLV40_RS10810.
- MNXM5 + MNXM89612 => MNXM1 + MNXM738702 + MNXM435 in the cytosol_13. MNXR95711_c13_r, encoded by HLV40_RS04435 or HLV40_RS04440.
- MNXM1 + MNXM39 => MNXM13 + MNXM1108018 in the cytosol_13. rxn90072_c13, encoded by HLV40_RS02745 or HLV40_RS06915 or HLV40_RS10675 and HLV40_RS10270 or HLV40_RS13850.
- 2 MNXM1 + MNXM107 + MNXM731962 => H2O + MNXM731953 + MNXM1107903 in the cytosol_13. rxn90093_c13, encoded by HLV40_RS10415.
- MNXM731834 + 2 MNXM731953 => 2 MNXM1 + MNXM23 + 2 MNXM731962 in the cytosol_13. MNXR151787_c13, encoded by HLV40_RS00075 and HLV40_RS04315 or HLV40_RS14135 and HLV40_RS13865 and HLV40_RS13870.
- MNXM1 + MNXM738702 + MNXM1103802 => MNXM5 + MNXM1105912 in the cytosol_13. MNXR191961_c13, encoded by HLV39_RS10290.
- MNXM1105912 => MNXM162788 in the cytosol_13. MNXR108069_c13, encoded by HLV40_RS15605.
- MNXM1105912 => H2O + MNXM1104270 in the cytosol_13. MNXR192124_c13, encoded by HLV39_RS04235 and HLV39_RS09835 and HLV39_RS12110 and HLV39_RS09980 and HLV39_RS03725 and HLV39_RS11610 and HLV39_RS10195 and HLV39_RS10095 and HLV39_RS13965 or HLV39_RS14050.
- MNXM5 + 2 MNXM490899 => MNXM1 + MNXM738702 + MNXM729383 in the cytosol_13. MNXR100098_c13_r, encoded by HLV40_RS06720.
- MNXM1 + MNXM223 + MNXM736072 => H2O + MNXM509 + MNXM1094294 in the cytosol_13. MNXR146558_c13, encoded by HLV39_RS11455 or HLV39_RS11465.
- H2O + MNXM509 + MNXM1094294 => MNXM1 + MNXM223 + MNXM736072 in the cytosol_13. MNXR146558_c13_r, encoded by HLV39_RS11455 or HLV39_RS11465.
- MNXM1 + MNXM728548 + MNXM734522 => MNXM740696 + MNXM737416 in the cytosol_13. MNXR151279_c13, encoded by HLV39_RS02855.
- MNXM1104283 + MNXM740696 => MNXM727276 + MNXM728548 in the cytosol_13. MNXR151376_c13_r, encoded by HLV39_RS08610.
- MNXM3 + MNXM727276 + MNXM1107192 => MNXM40333 + MNXM9 + MNXM730062 in the cytosol_13. MNXR106887_c13, encoded by HLV40_RS11165 and HLV40_RS11160.
- 2 MNXM40333 => MNXM3 + MNXM728294 in the cytosol_13. MNXR95450_c13_r, encoded by HLV40_RS02010.
- MNXM3 + MNXM1697 + MNXM877 => MNXM1 + MNXM40333 + MNXM9 + MNXM1104880 in the cytosol_13. MNXR190579_c13, no gene assigned.
- MNXM1104880 + MNXM1103553 => MNXM1 + MNXM11 + MNXM1101279 in the cytosol_13. MNXR190513_c13, encoded by HLV39_RS10775.
- MNXM1 + MNXM738702 + MNXM735438 + MNXM835 => H2O + MNXM5 + MNXM2682 in the cytosol_13. MNXR107393_c13, encoded by HLV39_RS03570.
- H2O + MNXM2682 => MNXM1 + MNXM1994 in the cytosol_13. MNXR108397_c13, no gene assigned.
- MNXM1 + H2O + MNXM728946 => MNXM729302 + MNXM1762 in the cytosol_13. MNXR107828_c13, encoded by HLV39_RS09850.
- MNXM1 + MNXM727276 + MNXM7607 => MNXM1104352 + MNXM740696 in the cytosol_13. MNXR134954_c13, encoded by HLV39_RS08610.
- MNXM1104352 + MNXM66 => MNXM727276 + MNXM734212 in the cytosol_13. MNXR127022_c13, encoded by HLV40_RS02030.
- MNXM3 + MNXM727276 + MNXM217 => MNXM1 + MNXM11 + MNXM728294 + MNXM1104318 in the cytosol_13. MNXR190182_c13, encoded by HLV40_RS03290.
- 2 MNXM1 + MNXM742 => MNXM729302 + MNXM13 in the cytosol_13. MNXR96481_c13, no gene assigned.
- MNXM1 + MNXM3 + MNXM741369 => MNXM332 + MNXM735498 in the cytosol_13. MNXR149175_c13, encoded by HLV39_RS04960 or HLV39_RS10730.
- 3 MNXM1 + 2 MNXM1103715 + 2 MNXM332 + MNXM729102 => 2 MNXM3 + MNXM728243 + 2 MNXM746334 in the cytosol_13. MNXR184496_c13_r, encoded by HLV39_RS04960 or HLV39_RS10730.
- MNXM3 => MNXM11 + MNXM243 in the cytosol_13. MNXR95444_c13, encoded by HLV40_RS10375.
- H2O + MNXM243 => MNXM1 + MNXM728294 in the cytosol_13. MNXR95886_c13, encoded by HLV40_RS12695.
- MNXM1 + MNXM738702 + MNXM10116 => MNXM5 + MNXM10035 in the cytosol_13. MNXR134956_c13, encoded by HLV39_RS08605.
- MNXM10035 => H2O + MNXM9168 in the cytosol_13. MNXR134957_c13, encoded by HLV39_RS11975.
- H2O + MNXM9168 => MNXM10035 in the cytosol_13. MNXR134957_c13_r, encoded by HLV39_RS11975.
- MNXM5 + MNXM10035 => MNXM1 + MNXM738702 + MNXM10116 in the cytosol_13. MNXR134956_c13_r, encoded by HLV39_RS08605.
- 2 MNXM1 + MNXM11395 => MNXM13 + MNXM7306 in the cytosol_13. MNXR136233_c13, encoded by HLV39_RS07125.
- 4 MNXM1 + MNXM735438 + 4 MNXM731962 => 2 H2O + 4 MNXM731953 in the cytosol_13. MNXR151780_c13, encoded by HLV39_RS11255 or HLV39_RS11240 or HLV39_RS11250.
- 2 H2O + 2 MNXM731953 => 2 MNXM1 + MNXM732620 + 2 MNXM731962 in the cytosol_13. MNXR151655_c13_r, encoded by HLV39_RS02530.
- 2 MNXM1 + MNXM11361 => MNXM13 + MNXM7295 in the cytosol_13. MNXR136232_c13, encoded by HLV39_RS07125.
- MNXM1 + MNXM39 + MNXM1107795 => H2O + MNXM726701 in the cytosol_13. MNXR145228_c13, encoded by HLV39_RS05435.
- H2O + MNXM726701 => MNXM1 + MNXM39 + MNXM1107795 in the cytosol_13. MNXR145228_c13_r, encoded by HLV39_RS05435.
- 2 MNXM1 + MNXM11397 => MNXM13 + MNXM7307 in the cytosol_13. MNXR136231_c13, encoded by HLV39_RS07125.
- MNXM1 + MNXM738702 + MNXM735438 + MNXM90440 => H2O + MNXM5 + MNXM1104278 in the cytosol_13. MNXR149443_c13, encoded by HLV39_RS01290.
- MNXM1102072 + MNXM1104278 => MNXM1 + MNXM1102167 + MNXM232 in the cytosol_13. MNXR149256_c13, encoded by HLV40_RS06635.
- MNXM1 + MNXM3 + MNXM729643 => MNXM1103715 + MNXM332 in the cytosol_13. MNXR190018_c13, encoded by HLV39_RS04960 or HLV39_RS10730 or HLV39_RS10730.
- MNXM3 + MNXM1103715 => MNXM1 + MNXM40333 + MNXM1104880 in the cytosol_13. MNXR190597_c13, encoded by HLV39_RS10775.
- 2 MNXM1 + MNXM11399 => MNXM13 + MNXM7308 in the cytosol_13. MNXR136230_c13, encoded by HLV39_RS07125.
- MNXM1 + MNXM726914 => MNXM13 + MNXM829 in the cytosol_13. MNXR151145_c13, encoded by HLV39_RS02520.
- H2O + MNXM829 => MNXM1 + MNXM716 in the cytosol_13. MNXR102247_c13, encoded by HLV40_RS14565.
- 2 MNXM1 + MNXM11359 => MNXM13 + MNXM7294 in the cytosol_13. MNXR136229_c13, encoded by HLV39_RS07125.
- MNXM1 + MNXM741173 => MNXM192 + MNXM13 in the cytosol_13. MNXR95942_c13, encoded by HLV39_RS01140.
- 2 MNXM1 + MNXM11393 => MNXM13 + MNXM7305 in the cytosol_13. MNXR136228_c13, encoded by HLV39_RS07125.
- 2 MNXM1 + MNXM1101289 + MNXM2758 => MNXM11 + MNXM13 + MNXM662 in the cytosol_13. MNXR114610_c13, encoded by HLV39_RS15595.
- MNXM1 + H2O + MNXM4998 => MNXM729302 + MNXM1104899 in the cytosol_13. MNXR113383_c13, encoded by HLV39_RS07640.
- MNXM1 + MNXM726092 + MNXM3054 => H2O + MNXM728294 + MNXM1104368 in the cytosol_13. MNXR190076_c13, encoded by HLV39_RS15010.
- MNXM1 + MNXM738702 + MNXM727019 => MNXM5 + MNXM727159 in the cytosol_13. MNXR176056_c13, encoded by HLV39_RS03150.
- 2 MNXM1 + MNXM5 + MNXM734080 => MNXM738702 + MNXM1218 in the cytosol_13. MNXR102540_c13_r, encoded by HLV40_RS04635.
- MNXM738702 + 2 MNXM735438 + 2 MNXM1107902 => MNXM1 + MNXM5 + 2 MNXM732398 in the cytosol_13. MNXR192003_c13, encoded by HLV40_RS11865.
- MNXM1 + MNXM738702 + MNXM725938 => MNXM5 + MNXM725916 in the cytosol_13. MNXR150756_c13, encoded by HLV39_RS08605.
- MNXM5 + MNXM6020 => MNXM1 + MNXM738702 + MNXM1091872 in the cytosol_13. MNXR162568_c13_r, encoded by HLV40_RS03985.
- MNXM1 + H2O + MNXM1101977 => MNXM729302 + MNXM2620 in the cytosol_13. MNXR113074_c13, encoded by HLV39_RS11625.
- MNXM1 + MNXM738702 + MNXM735438 + MNXM1104563 => H2O + MNXM5 + MNXM2919 in the cytosol_13. MNXR188607_c13, encoded by HLV39_RS10330 or HLV39_RS10310 or HLV39_RS10320 or HLV39_RS10315 or HLV39_RS10325.
- MNXM5 + MNXM6018 => MNXM1 + MNXM738702 + MNXM1091917 in the cytosol_13. MNXR162571_c13_r, encoded by HLV40_RS03985.
- MNXM1 + H2O + MNXM957 => MNXM1714 in the cytosol_13. MNXR108046_c13_r, spontaneous (no gene).
- MNXM1714 => MNXM1 + H2O + MNXM957 in the cytosol_13. MNXR108046_c13, spontaneous (no gene).
- MNXM1 + MNXM737371 => MNXM13 + MNXM1105983 in the cytosol_13. MNXR108735_c13_r, encoded by HLV40_RS03030.
- MNXM3 + MNXM60 + MNXM1105983 => MNXM1 + MNXM40333 + MNXM9 + MNXM728322 in the cytosol_13. MNXR111053_c13, encoded by HLV40_RS16435.
- MNXM1 + MNXM465 => H2O + MNXM252 in the cytosol_13. MNXR97428_c13_r, encoded by HLV40_RS05385 or HLV40_RS08235.
- MNXM232 + MNXM252 => MNXM191 + MNXM235 in the cytosol_13. MNXR97418_c13, encoded by HLV40_RS14940.
- MNXM509 + MNXM252 => MNXM223 + MNXM235 in the cytosol_13. MNXR97421_c13, encoded by HLV40_RS14940.
- H2O + MNXM252 => MNXM1 + MNXM465 in the cytosol_13. MNXR97428_c13, encoded by HLV40_RS05385 or HLV40_RS08235.
- 2 MNXM1 + MNXM738702 + MNXM20 => H2O + MNXM5 + MNXM770 in the cytosol_13. MNXR106443_c13_r, encoded by HLV40_RS16530.
- MNXM5 + MNXM4930 => MNXM1 + MNXM738702 + MNXM1093448 in the cytosol_13. MNXR188806_c13_r, encoded by HLV40_RS03985.
- 2 MNXM1 + MNXM738702 + MNXM1406 => H2O + MNXM5 + MNXM1378 in the cytosol_13. MNXR100113_c13_r, encoded by HLV40_RS11035.
- MNXM5 + MNXM602 => MNXM1 + MNXM738702 + MNXM611 in the cytosol_13. MNXR104378_c13_r, encoded by HLV40_RS12270.
- MNXM1 + MNXM29 + MNXM738068 => H2O + MNXM1093058 in the cytosol_13. MNXR157861_c13_r, encoded by HLV40_RS07695.
- H2O + MNXM1093058 => MNXM1 + MNXM29 + MNXM738068 in the cytosol_13. MNXR157861_c13, encoded by HLV40_RS07695.
- MNXM1 + MNXM29 + MNXM1106762 => H2O + MNXM1093060 in the cytosol_13. MNXR157872_c13_r, encoded by HLV40_RS07695.
- H2O + MNXM1093060 => MNXM1 + MNXM29 + MNXM1106762 in the cytosol_13. MNXR157872_c13, encoded by HLV40_RS07695.
- 2 MNXM1106762 => H2O + MNXM729832 in the cytosol_13. MNXR191131_c13_r, encoded by HLV40_RS09905 or HLV40_RS12845.
- H2O + MNXM729832 => 2 MNXM1106762 in the cytosol_13. MNXR191131_c13, encoded by HLV40_RS09905 or HLV40_RS12845.
- MNXM1 + MNXM29 + MNXM741664 => H2O + MNXM1093062 in the cytosol_13. MNXR157881_c13_r, encoded by HLV40_RS07695.
- H2O + MNXM1093062 => MNXM1 + MNXM29 + MNXM741664 in the cytosol_13. MNXR157881_c13, encoded by HLV40_RS07695.
- MNXM1 + MNXM29 + MNXM76 => H2O + MNXM1093063 in the cytosol_13. MNXR157886_c13_r, encoded by HLV40_RS07695.
- H2O + MNXM1093063 => MNXM1 + MNXM29 + MNXM76 in the cytosol_13. MNXR157886_c13, encoded by HLV40_RS07695.
- MNXM1 + MNXM60 => H2O + MNXM13 in the cytosol_13. MNXR100482_c13_r, encoded by HLV40_RS06715 (can also be spontaneous).
- MNXM1 + MNXM738702 + MNXM2124 => MNXM5 + MNXM737787 in the cytosol_13. MNXR101242_c13_r, encoded by HLV40_RS13885.
- MNXM5 + MNXM727276 + MNXM172 => MNXM1 + MNXM738702 + MNXM1104774 in the cytosol_13. MNXR188864_c13_r, encoded by HLV40_RS00235.
- MNXM40333 + MNXM9 + MNXM1104774 => MNXM3 + MNXM727276 + MNXM25 in the cytosol_13. MNXR188878_c13_r, encoded by HLV40_RS11165 and HLV40_RS11160.
- MNXM3 + H2O + MNXM90585 => MNXM1 + MNXM40333 + MNXM729216 in the cytosol_13. MNXR152984_c13, encoded by HLV40_RS08415.
- MNXM1 + MNXM3 + MNXM2949 => MNXM40333 + MNXM56896 in the cytosol_13. MNXR106406_c13_r, encoded by HLV40_RS08225.
- MNXM40333 + MNXM1103285 => MNXM728294 + MNXM1103553 in the cytosol_13. MNXR190581_c13_r, encoded by HLV40_RS02010.
- H2O + MNXM1103553 => MNXM1 + MNXM9 + MNXM1103285 in the cytosol_13. MNXR188537_c13, encoded by HLV40_RS08530 or HLV40_RS11430 or HLV40_RS11475 or HLV40_RS12035 or HLV40_RS14675 or (HLV40_RS04745 and HLV40_RS12030 and HLV40_RS12035).
- MNXM40333 + MNXM1103285 => MNXM3 + MNXM1101285 in the cytosol_13. MNXR188119_c13_r, encoded by HLV40_RS08225.
- 2 MNXM3 + H2O + MNXM60 + MNXM37 => 2 MNXM1 + 2 MNXM40333 + MNXM9 + MNXM741173 + MNXM138 in the cytosol_13. MNXR96485_c13, encoded by HLV40_RS05385 or HLV40_RS08595 or HLV40_RS08600 or (HLV40_RS08595 and HLV40_RS08600).
- 2 MNXM1 + MNXM78362 => MNXM1108136 + MNXM726711 in the cytosol_13. MNXR134211_c13_r, encoded by HLV40_RS02245.
- MNXM726711 + MNXM740871 => 3 MNXM1 + MNXM1104857 in the cytosol_13. MNXR146433_c13, encoded by HLV40_RS00110.
- MNXM1 + MNXM738702 + MNXM46 => MNXM5 + MNXM1107192 in the cytosol_13. MNXR101444_c13_r, encoded by HLV40_RS14315.
- MNXM735438 + MNXM1107192 => MNXM732620 + MNXM46 in the cytosol_13. MNXR101715_c13, encoded by HLV40_RS13660.
- MNXM46 + MNXM696 => MNXM1108206 + MNXM737312 in the cytosol_13. MNXR147400_c13, encoded by HLV40_RS15030.
- MNXM3 + MNXM1108206 + MNXM737371 => MNXM1 + MNXM40333 + MNXM9 + MNXM1104647 in the cytosol_13. MNXR192576_c13, encoded by HLV40_RS12530.
- MNXM1104647 => MNXM737340 + MNXM1103365 in the cytosol_13. MNXR189171_c13, encoded by HLV40_RS14450.
- MNXM737340 + MNXM1103365 => MNXM1104647 in the cytosol_13. MNXR189171_c13_r, encoded by HLV40_RS14450.
- H2O + MNXM737340 => MNXM1107192 in the cytosol_13. MNXR99705_c13, encoded by HLV40_RS00975 or HLV40_RS06515.
- MNXM1107192 + MNXM1106720 => MNXM1137670 + MNXM736965 in the cytosol_13. MNXR148097_c13, encoded by HLV40_RS08500 or HLV40_RS15610.
- MNXM1137670 => MNXM1105026 in the cytosol_13. MNXR134274_c13_r, encoded by HLV40_RS16140.
- MNXM1105026 => MNXM1137670 in the cytosol_13. MNXR134274_c13, encoded by HLV40_RS16140.
- MNXM1137670 + MNXM1105858 => H2O + MNXM1104316 in the cytosol_13. MNXR191970_c13_r, no gene assigned.
- MNXM1137670 => MNXM1105842 in the cytosol_13. MNXR159542_c13_r, encoded by HLV40_RS16175.
- MNXM1105842 => MNXM1137670 in the cytosol_13. MNXR159542_c13, encoded by HLV40_RS16175.
- MNXM1137670 + MNXM6568 => 2 MNXM1104180 in the cytosol_13. MNXR146820_c13_r, encoded by HLV40_RS01225.
- 2 MNXM1104180 => MNXM1137670 + MNXM6568 in the cytosol_13. MNXR146820_c13, encoded by HLV40_RS01225.
- MNXM1 + MNXM738702 + MNXM1137670 => MNXM5 + MNXM736685 in the cytosol_13. MNXR192036_c13_r, encoded by HLV40_RS10880.
- MNXM5 + MNXM727276 + MNXM4534 => MNXM1 + MNXM738702 + MNXM1102789 in the cytosol_13. MNXR107089_c13_r, encoded by HLV40_RS03015.
- MNXM1 + MNXM738702 + MNXM1106093 => MNXM5 + MNXM727276 + MNXM244 in the cytosol_13. MNXR106663_c13_r, encoded by HLV40_RS10705 or HLV40_RS15635.
- MNXM5 + MNXM727276 + MNXM2283 => MNXM1 + MNXM738702 + MNXM953 in the cytosol_13. MNXR107385_c13_r, encoded by HLV40_RS03015.
- MNXM1 + MNXM738702 + MNXM75 => MNXM5 + MNXM1108092 in the cytosol_13. MNXR95726_c13_r, encoded by HLV40_RS01860.
- MNXM8 + MNXM1108092 => MNXM1 + MNXM10 + MNXM75 in the cytosol_13. MNXR95725_c13_r, encoded by HLV40_RS02675 or HLV40_RS04575 or HLV40_RS06205.
- MNXM1 + MNXM10 + MNXM2593 => MNXM8 + MNXM738759 in the cytosol_13. MNXR112435_c13_r, encoded by HLV40_RS00010.
- MNXM8 + MNXM738759 => MNXM1 + MNXM10 + MNXM2593 in the cytosol_13. MNXR112435_c13, encoded by HLV40_RS00010.
- MNXM1 + MNXM10 + MNXM5312 => MNXM8 + MNXM729378 in the cytosol_13. MNXR109409_c13_r, encoded by HLV40_RS02675.
- MNXM8 + MNXM729378 => MNXM1 + MNXM10 + MNXM5312 in the cytosol_13. MNXR109409_c13, encoded by HLV40_RS02675.
- MNXM1 + MNXM10 + MNXM6216 => MNXM8 + MNXM5676 in the cytosol_13. MNXR109410_c13_r, encoded by HLV40_RS02675.
- MNXM8 + MNXM5676 => MNXM1 + MNXM10 + MNXM6216 in the cytosol_13. MNXR109410_c13, encoded by HLV40_RS02675.
- MNXM1 + MNXM10 + MNXM3005 => MNXM8 + MNXM112 in the cytosol_13. MNXR173150_c13_r, encoded by HLV40_RS02875.
- MNXM8 + H2O + MNXM310 => 2 MNXM1 + MNXM10 + MNXM23 in the cytosol_13. MNXR106430_c13, encoded by HLV40_RS00235 or HLV40_RS03530 or HLV40_RS04580 or HLV40_RS05375 or HLV40_RS09930 or HLV40_RS10285 or HLV40_RS11035 or HLV40_RS11535 or HLV40_RS12360 or HLV40_RS14380 or HLV40_RS15635.
- MNXM1 + MNXM10 + MNXM3005 => MNXM8 + MNXM1108175 in the cytosol_13. MNXR192074_c13_r, encoded by HLV40_RS02875.
- MNXM8 + MNXM89661 => MNXM10 + MNXM13 + MNXM20 in the cytosol_13. MNXR100782_c13, encoded by HLV40_RS01915 or HLV40_RS10005 or HLV40_RS14425 and HLV40_RS03115.
- MNXM1 + MNXM10 + MNXM1737 => MNXM8 + MNXM146363 in the cytosol_13. MNXR173190_c13_r, encoded by HLV40_RS14080.
- MNXM1 + MNXM738702 + MNXM146363 => MNXM5 + MNXM737068 in the cytosol_13. MNXR173194_c13_r, encoded by HLV40_RS10880.
- MNXM5 + MNXM735341 => MNXM1 + MNXM738702 + MNXM1107985 in the cytosol_13. MNXR107916_c13_r, encoded by HLV40_RS01860.
- MNXM1 + MNXM738702 + MNXM2655 => MNXM5 + MNXM1108176 in the cytosol_13. MNXR192075_c13_r, encoded by HLV40_RS02875.
- MNXM5 + MNXM727276 + MNXM3506 => MNXM738702 + MNXM3188 in the cytosol_13. MNXR110356_c13_r, encoded by HLV40_RS03015.
- MNXM738702 + MNXM3188 => MNXM5 + MNXM727276 + MNXM3506 in the cytosol_13. MNXR110356_c13, encoded by HLV40_RS03015.
- MNXM5 + MNXM735225 => MNXM1 + MNXM738702 + MNXM3506 in the cytosol_13. MNXR110357_c13_r, encoded by HLV40_RS01860.
- MNXM1 + MNXM738702 + MNXM3005 => MNXM5 + MNXM1108176 in the cytosol_13. MNXR191219_c13_r, encoded by HLV40_RS02875.
- MNXM5 + MNXM739671 => MNXM1 + MNXM738702 + MNXM4498 in the cytosol_13. MNXR141366_c13_r, encoded by HLV40_RS01860.
- MNXM1 + MNXM738702 + MNXM169454 => MNXM5 + MNXM737068 in the cytosol_13. MNXR146762_c13_r, encoded by HLV40_RS10880.
- MNXM5 + MNXM5389 => MNXM1 + MNXM738702 + MNXM6837 in the cytosol_13. MNXR94943_c13_r, encoded by HLV40_RS03985.
- MNXM1 + MNXM738702 + MNXM461 => MNXM5 + MNXM740330 in the cytosol_13. MNXR107158_c13_r, encoded by HLV40_RS10880.
- MNXM5 + MNXM5390 => MNXM1 + MNXM738702 + MNXM6838 in the cytosol_13. MNXR94945_c13_r, encoded by HLV40_RS03985.
- MNXM1 + MNXM738702 + MNXM443 => MNXM5 + MNXM727276 + MNXM4498 in the cytosol_13. MNXR107242_c13_r, encoded by HLV40_RS03015.
- MNXM5 + MNXM6556 => MNXM1 + MNXM738702 + MNXM6839 in the cytosol_13. MNXR94947_c13_r, encoded by HLV40_RS03985.
- MNXM1 + MNXM738702 + MNXM406 => MNXM5 + MNXM727276 + MNXM858 in the cytosol_13. MNXR107366_c13_r, encoded by HLV40_RS03015.
- MNXM5 + MNXM735183 => MNXM1 + MNXM738702 + MNXM3491 in the cytosol_13. MNXR152668_c13_r, encoded by HLV40_RS03985.
- MNXM1 + MNXM738702 + MNXM732880 => MNXM5 + MNXM1118 in the cytosol_13. MNXR147598_c13_r, encoded by HLV40_RS01860.
- MNXM5 + MNXM6557 => MNXM1 + MNXM738702 + MNXM6840 in the cytosol_13. MNXR94949_c13_r, encoded by HLV40_RS03985.
- MNXM1 + MNXM738702 + MNXM734122 => MNXM5 + MNXM733896 in the cytosol_13. MNXR191429_c13_r, encoded by HLV40_RS00010.
- MNXM5 + MNXM5679 => MNXM1 + MNXM738702 + MNXM5959 in the cytosol_13. MNXR135778_c13_r, encoded by HLV40_RS04640.
- MNXM1 + MNXM732477 => H2O + MNXM4559 in the cytosol_13. MNXR147659_c13_r, encoded by HLV40_RS14070.
- H2O + MNXM4559 => MNXM1 + MNXM732477 in the cytosol_13. MNXR147659_c13, encoded by HLV40_RS14070.
- MNXM1 + MNXM738702 + MNXM730559 => MNXM5 + MNXM730462 in the cytosol_13. MNXR145256_c13_r, encoded by HLV40_RS15050.
- MNXM5 + MNXM1469 => MNXM1 + MNXM738702 + MNXM5960 in the cytosol_13. MNXR135780_c13_r, encoded by HLV40_RS04640.
- MNXM1 + MNXM738702 + MNXM987 => MNXM5 + MNXM727276 + MNXM1107985 in the cytosol_13. MNXR107551_c13_r, encoded by HLV40_RS03015.
- MNXM5 + MNXM728537 => MNXM1 + MNXM738702 + MNXM728711 in the cytosol_13. MNXR135782_c13_r, encoded by HLV40_RS04640.
- MNXM1 + MNXM1836 => H2O + MNXM1674 in the cytosol_13. MNXR107564_c13_r, no gene assigned.
- H2O + MNXM1674 => MNXM1 + MNXM1836 in the cytosol_13. MNXR107564_c13, no gene assigned.
- MNXM1836 => H2O + MNXM727325 in the cytosol_13. MNXR147685_c13, encoded by HLV40_RS08370 or HLV40_RS10790 or HLV40_RS10795 or HLV40_RS13985.
- MNXM727325 => H2O + MNXM770 in the cytosol_13. MNXR147604_c13, encoded by HLV40_RS02905 or HLV40_RS14590.
- MNXM1 + MNXM738702 + MNXM737266 => H2O + MNXM5 + MNXM473 in the cytosol_13. MNXR152945_c13_r, encoded by HLV40_RS00235 or HLV40_RS03530 or HLV40_RS04580 or HLV40_RS05375 or HLV40_RS09930 or HLV40_RS10285 or HLV40_RS11035 or HLV40_RS11535 or HLV40_RS12360 or HLV40_RS14380.
- MNXM5 + MNXM162372 => MNXM1 + MNXM738702 + MNXM5961 in the cytosol_13. MNXR135784_c13_r, encoded by HLV40_RS04640.
- MNXM1 + MNXM738702 + MNXM732881 => MNXM5 + MNXM1118 in the cytosol_13. MNXR147597_c13_r, encoded by HLV40_RS01860 or HLV40_RS10880.
- MNXM5 + MNXM728703 => MNXM1 + MNXM738702 + MNXM5958 in the cytosol_13. MNXR135788_c13_r, encoded by HLV40_RS04640.
- MNXM1 + MNXM738702 + MNXM858 => MNXM5 + MNXM880 in the cytosol_13. MNXR107603_c13_r, encoded by HLV40_RS01860.
- MNXM5 + MNXM734600 => MNXM1 + MNXM738702 + MNXM726449 in the cytosol_13. MNXR149752_c13_r, encoded by HLV40_RS15050.
- 2 MNXM1 + MNXM738702 + MNXM735208 => H2O + MNXM5 + MNXM479 in the cytosol_13. MNXR95016_c13_r, encoded by HLV40_RS00235 or HLV40_RS03530 or HLV40_RS04580 or HLV40_RS05375 or HLV40_RS09930 or HLV40_RS10285 or HLV40_RS11035 or HLV40_RS11535 or HLV40_RS12360 or HLV40_RS14380.
- MNXM5 + MNXM730973 => MNXM1 + MNXM738702 + MNXM163690 in the cytosol_13. MNXR112445_c13_r, encoded by HLV40_RS15050.
- MNXM1 + MNXM124865 + MNXM1105116 => MNXM727657 + MNXM738067 in the cytosol_13. MNXR147878_c13_r, encoded by HLV40_RS03285.
- MNXM727657 + MNXM738067 => MNXM1 + MNXM124865 + MNXM1105116 in the cytosol_13. MNXR147878_c13, encoded by HLV40_RS03285.
- MNXM741173 + MNXM1105116 => H2O + MNXM11629 in the cytosol_13. MNXR105361_c13, encoded by HLV40_RS01780 or HLV40_RS14775.
- H2O + MNXM11629 => MNXM741173 + MNXM1105116 in the cytosol_13. MNXR105361_c13_r, encoded by HLV40_RS01780 or HLV40_RS14775.
- MNXM741173 + MNXM817 => MNXM730 + MNXM741175 in the cytosol_13. MNXR102221_c13, encoded by HLV40_RS00610.
- MNXM741173 + MNXM361 => MNXM840 + MNXM20 in the cytosol_13. MNXR97074_c13, encoded by HLV40_RS03070 or HLV40_RS06730 or HLV40_RS10290 or HLV40_RS11025.
- MNXM735438 + MNXM20 + MNXM1106032 => MNXM25 + MNXM13 + MNXM1106124 in the cytosol_13. MNXR149510_c13, encoded by HLV40_RS02200 and HLV40_RS12235 and HLV40_RS15525.
- MNXM735438 + MNXM20 + MNXM1106021 => MNXM25 + MNXM13 + MNXM1106114 in the cytosol_13. MNXR149512_c13, encoded by HLV40_RS02200 and HLV40_RS12235 and HLV40_RS15525.
- MNXM20 + MNXM696 => MNXM741173 + MNXM737312 in the cytosol_13. MNXR149850_c13, encoded by HLV40_RS05510.
- MNXM1108206 + MNXM737312 => MNXM46 + MNXM696 in the cytosol_13. MNXR147400_c13_r, encoded by HLV40_RS15030.
- MNXM741173 + MNXM46 => MNXM20 + MNXM1108206 in the cytosol_13. MNXR192556_c13_r, encoded by HLV40_RS02960 or HLV40_RS05510 or HLV40_RS15030.
- H2O + MNXM735438 + MNXM1108206 => MNXM729302 + MNXM732620 + MNXM46 in the cytosol_13. MNXR154806_c13, encoded by HLV40_RS11135.
- MNXM735438 + MNXM1108206 => MNXM1 + MNXM732620 + MNXM599 in the cytosol_13. MNXR96094_c13, encoded by HLV40_RS11135.
- MNXM1 + MNXM1101977 + MNXM408 => MNXM1103325 + MNXM124 in the cytosol_13. MNXR190714_c13_r, encoded by HLV40_RS05150.
- MNXM1103325 + MNXM124 => MNXM1 + MNXM1101977 + MNXM408 in the cytosol_13. MNXR190714_c13, encoded by HLV40_RS05150.
- MNXM1 + MNXM1101977 + MNXM6170 => MNXM943 + MNXM1103325 in the cytosol_13. MNXR190692_c13_r, encoded by HLV40_RS05150.
- MNXM943 + MNXM1103325 => MNXM1 + MNXM1101977 + MNXM6170 in the cytosol_13. MNXR190692_c13, encoded by HLV40_RS05150.
- MNXM1 + MNXM1927 => H2O + MNXM1105120 in the cytosol_13. MNXR188133_c13_r, no gene assigned.
- H2O + MNXM1105120 => MNXM1 + MNXM1927 in the cytosol_13. MNXR188133_c13, no gene assigned.
- 2 MNXM1 + MNXM738702 + MNXM645 => H2O + MNXM5 + MNXM1401 in the cytosol_13. MNXR94839_c13_r, encoded by HLV40_RS00235 or HLV40_RS03530 or HLV40_RS04580 or HLV40_RS05375 or HLV40_RS09930 or HLV40_RS10285 or HLV40_RS11035 or HLV40_RS11535 or HLV40_RS12360 or HLV40_RS14380.
- MNXM5 + MNXM741742 => MNXM1 + MNXM738702 + MNXM725936 in the cytosol_13. MNXR150752_c13_r, encoded by HLV39_RS08605.
- MNXM1 + MNXM738702 + MNXM729361 => MNXM5 + MNXM732651 in the cytosol_13. MNXR108148_c13_r, encoded by HLV40_RS15800 or HLV40_RS16015.
- MNXM5 + MNXM727159 => MNXM1 + MNXM738702 + MNXM727019 in the cytosol_13. MNXR176056_c13_r, encoded by HLV39_RS03150.
- MNXM1 + H2O + MNXM1104459 => MNXM1104561 in the cytosol_13. MNXR190216_c13_r, encoded by HLV40_RS15605.
- MNXM1104561 => MNXM1 + H2O + MNXM1104459 in the cytosol_13. MNXR190216_c13, encoded by HLV40_RS15605.
- MNXM1 + MNXM1104266 + MNXM1104459 => MNXM727276 + MNXM738151 in the cytosol_13. MNXR111674_c13_r, encoded by HLV40_RS00345 or HLV40_RS08500 or HLV40_RS15610.
- MNXM3 + MNXM727276 + MNXM4290 => MNXM11 + MNXM728294 + MNXM2321 in the cytosol_13. MNXR107869_c13, encoded by HLV40_RS12835.
- MNXM3 + MNXM727276 + MNXM1459 => MNXM11 + MNXM728294 + MNXM727349 in the cytosol_13. MNXR108535_c13, encoded by HLV40_RS12835.
- MNXM3 + MNXM727276 + MNXM1212 => MNXM1 + MNXM11 + MNXM728294 + MNXM726805 in the cytosol_13. MNXR146487_c13, encoded by HLV40_RS12835.
- MNXM1 + MNXM738702 + MNXM3794 => MNXM5 + MNXM2673 in the cytosol_13. MNXR109042_c13_r, encoded by HLV40_RS00010.
- MNXM5 + MNXM725916 => MNXM1 + MNXM738702 + MNXM725938 in the cytosol_13. MNXR150756_c13_r, encoded by HLV39_RS08605.
- MNXM1 + MNXM738702 + MNXM728193 => MNXM5 + MNXM730484 in the cytosol_13. MNXR146800_c13_r, encoded by HLV40_RS15050.
- MNXM1 + MNXM738702 + MNXM727178 => MNXM5 + MNXM730486 in the cytosol_13. MNXR146802_c13_r, encoded by HLV40_RS15050.
- 2 MNXM1 + MNXM738702 + MNXM3473 => H2O + MNXM5 + MNXM1633 in the cytosol_13. MNXR94841_c13_r, encoded by HLV40_RS00235 or HLV40_RS03530 or HLV40_RS04580 or HLV40_RS05375 or HLV40_RS09930 or HLV40_RS10285 or HLV40_RS11035 or HLV40_RS11535 or HLV40_RS12360 or HLV40_RS14380.
- 2 MNXM1 + MNXM738702 + MNXM3287 => H2O + MNXM5 + MNXM4183 in the cytosol_13. MNXR105380_c13_r, encoded by HLV40_RS00235 or HLV40_RS03530 or HLV40_RS04580 or HLV40_RS05375 or HLV40_RS09930 or HLV40_RS10285 or HLV40_RS11035 or HLV40_RS11535 or HLV40_RS12360 or HLV40_RS14380.
- 2 MNXM1 + MNXM738702 + MNXM730643 => H2O + MNXM5 + MNXM730543 in the cytosol_13. MNXR94929_c13_r, encoded by HLV40_RS00235 or HLV40_RS03530 or HLV40_RS04580 or HLV40_RS05375 or HLV40_RS09930 or HLV40_RS10285 or HLV40_RS11035 or HLV40_RS11535 or HLV40_RS12360 or HLV40_RS14380.
- MNXM1 + MNXM26 + MNXM731932 => MNXM732923 + MNXM731457 in the cytosol_13. MNXR134492_c13_r, encoded by HLV40_RS11425.
- MNXM732923 + MNXM731457 => MNXM1 + MNXM26 + MNXM731932 in the cytosol_13. MNXR134492_c13, encoded by HLV40_RS11425.
- MNXM1 + MNXM39 + MNXM1102965 => H2O + MNXM1103590 in the cytosol_13. MNXR189541_c13_r, encoded by HLV40_RS00220 or HLV40_RS04960.
- H2O + MNXM1103590 => MNXM1 + MNXM39 + MNXM1102965 in the cytosol_13. MNXR189541_c13, encoded by HLV40_RS00220 or HLV40_RS04960.
- MNXM1102965 => MNXM4269 in the cytosol_13. MNXR189060_c13, encoded by HLV40_RS00220 or HLV40_RS04960.
- MNXM4269 => H2O + MNXM397 in the cytosol_13. MNXR105370_c13, encoded by HLV40_RS00220 or HLV40_RS04960.
- H2O + MNXM397 => MNXM1 + MNXM11 + MNXM1107940 in the cytosol_13. MNXR192418_c13, encoded by HLV40_RS00615 or HLV40_RS06530 or HLV40_RS13670 or HLV40_RS15020.
- H2O + MNXM1107940 => MNXM9 + MNXM730300 in the cytosol_13. MNXR151449_c13, encoded by HLV40_RS01500 or HLV40_RS04035 or HLV40_RS06530 or HLV40_RS13670 or HLV40_RS15020.
- MNXM730300 => MNXM734590 + MNXM728662 in the cytosol_13. MNXR151400_c13, encoded by HLV40_RS02605.
- MNXM421 + MNXM728662 => H2O + MNXM722728 in the cytosol_13. MNXR140386_c13, encoded by HLV40_RS08570.
- MNXM3 + MNXM728662 => MNXM1 + MNXM728294 + MNXM727068 in the cytosol_13. MNXR145237_c13, encoded by HLV40_RS02600 or HLV40_RS08485.
- 2 MNXM1 + MNXM738702 + MNXM2800 => H2O + MNXM5 + MNXM831 in the cytosol_13. MNXR109317_c13_r, encoded by HLV40_RS00235 or HLV40_RS03530 or HLV40_RS04555 or HLV40_RS05375 or HLV40_RS06200 or HLV40_RS09930 or HLV40_RS11035 or HLV40_RS11535 or HLV40_RS12360 or HLV40_RS14380.